One subsystem of AGORA2 Dorea nov ERR2230118, a genome-scale metabolic model of Dorea nov ERR2230118, version 2.01: 16 reactions and 20 genes.

1. 2-dehydro-3-deoxy-D-gluconate-6-phosphate, EC 4.1.2.14
   2-Dehydro-3-deoxy-D-gluconate 6-phosphate <-> Glyceraldehyde 3-phosphate + Pyruvate  (cytosol)
   Genes: ERR2230118.contigs.RAST.CDS.2888 and ERR2230118.contigs.RAST.CDS.2888
   MetaNetX MNXR55318

2. 2-Deoxy-D-ribose-5-phosphate acetaldehyde-lyase, EC 4.1.2.4
   2-deoxy-D-ribose 5-phosphate(2-) <-> Acetaldehyde + Glyceraldehyde 3-phosphate  (cytosol)
   Genes: ERR2230118.contigs.RAST.CDS.1147
   MetaNetX MNXR50871

3. Transaldolase, EC 2.2.1.2
   Glyceraldehyde 3-phosphate + Sedoheptulose 7-phosphate <-> D-Erythrose 4-phosphate + D-Fructose 6-phosphate  (cytosol)
   Genes: ERR2230118.contigs.RAST.CDS.2369
   KEGG R01827; MetaNetX MNXR104715

4. Sedoheptulose 1,7-bisphosphate D-glyceraldehyde-3-phosphate-lyase, EC 4.1.2.13
   Sedoheptulose 1,7-bisphosphate <-> Dihydroxyacetone phosphate + D-Erythrose 4-phosphate  (cytosol)
   Genes: ERR2230118.contigs.RAST.CDS.2151 or ERR2230118.contigs.RAST.CDS.1169
   MetaNetX MNXR2186

5. Transketolase, EC 2.2.1.1
   D-Erythrose 4-phosphate + D-xylulose 5-phosphate(2-) <-> D-Fructose 6-phosphate + Glyceraldehyde 3-phosphate  (cytosol)
   Genes: ERR2230118.contigs.RAST.CDS.2367 or ERR2230118.contigs.RAST.CDS.2368
   KEGG R01830; MetaNetX MNXR104869

6. Transketolase, EC 2.2.1.1
   alpha-D-Ribose 5-phosphate + D-xylulose 5-phosphate(2-) <-> Glyceraldehyde 3-phosphate + Sedoheptulose 7-phosphate  (cytosol)
   Genes: ERR2230118.contigs.RAST.CDS.2367 or ERR2230118.contigs.RAST.CDS.2368
   MetaNetX MNXR104868

7. ATPSedoheptulose 7-phosphate 1-phosphotransferase, EC 2.7.1.11
   ATP + Sedoheptulose 7-phosphate -> ADP + proton + Sedoheptulose 1,7-bisphosphate  (cytosol)
   Genes: ERR2230118.contigs.RAST.CDS.2404 or ERR2230118.contigs.RAST.CDS.1304 or ERR2230118.contigs.RAST.CDS.1804 or ERR2230118.contigs.RAST.CDS.2374
   MetaNetX MNXR4174

8. Phosphopentomutase, EC 5.4.2.-, 5.4.2.2, 5.4.2.7
   alpha-D-Ribose 1-phosphate <-> alpha-D-Ribose 5-phosphate  (cytosol)
   Genes: ERR2230118.contigs.RAST.CDS.766
   MetaNetX MNXR103115

9. Phosphoribosylpyrophosphate Synthetase, EC 2.7.6.1
   ATP + alpha-D-Ribose 5-phosphate <-> AMP + proton + 5-Phospho-alpha-D-ribose 1-diphosphate  (cytosol)
   Genes: ERR2230118.contigs.RAST.CDS.2398 or ERR2230118.contigs.RAST.CDS.3069
   MetaNetX MNXR103215

10. Ribose-5-Phosphate Isomerase, EC 5.3.1.6
   alpha-D-Ribose 5-phosphate <-> D-ribulose 5-phosphate(2-)  (cytosol)
   Genes: ERR2230118.contigs.RAST.CDS.2128 or ERR2230118.contigs.RAST.CDS.2129
   MetaNetX MNXR104084

11. Ribulose 5-Phosphate 3-Epimerase, EC 5.1.3.1
   D-ribulose 5-phosphate(2-) <-> D-xylulose 5-phosphate(2-)  (cytosol)
   Genes: ERR2230118.contigs.RAST.CDS.3312
   KEGG R01529; MetaNetX MNXR104083

12. D-Xylulose 5-phosphate D-glyceraldehyde-3-phosphate-lyase, EC 4.1.2.22
   hydrogenphosphate + D-xylulose 5-phosphate(2-) -> Acetyl phosphate + Glyceraldehyde 3-phosphate + Water  (cytosol)
   Genes: ERR2230118.contigs.RAST.CDS.307
   MetaNetX MNXR79509

13. D-Ribulokinase, EC 2.7.1.47
   ATP + D-ribulose -> ADP + proton + D-ribulose 5-phosphate(2-)  (cytosol)
   Genes: ERR2230118.contigs.RAST.CDS.2055

14. L-ribulokinase (L-ribulose), EC 2.7.1.16
   ATP + L-Ribulose -> ADP + proton + L-Ribulose 5-phosphate  (cytosol)
   Genes: ERR2230118.contigs.RAST.CDS.2055
   MetaNetX MNXR5448

15. Xylulokinase, EC 2.7.1.17
   ATP + D-xylulose -> ADP + proton + D-xylulose 5-phosphate(2-)  (cytosol)
   Genes: ERR2230118.contigs.RAST.CDS.2117
   KEGG R01639; MetaNetX MNXR105255

16. 2-Deoxy-D-Ribose 1-Phosphate 1, 5-Phosphomutase Ec:5.4.2.7
   2-Deoxy-D-ribose 1-phosphate <-> 2-deoxy-D-ribose 5-phosphate(2-)  (cytosol)
   Genes: ERR2230118.contigs.RAST.CDS.766
   MetaNetX MNXR4396

Subsystem: Pentose phosphate pathway